A KEGG organism pathway
Organism: Petroclostridium sp. X23 (Prokaryotes > Bacteria > Clostridia > Petroclostridium) (part 3 of 6)
Projected from a reference pathway through KEGG orthologs, so not all of it need apply to this organism.

Reaction sequence 33 (genes listed for only part of it):
(5) 2-Phospho-4-(cytidine 5'-diphospho)-2-C-methyl-D-erythritol <=> 2-C-Methyl-D-erythritol 2,4-cyclodiphosphate. 2-Phospho-4-(cytidine 5'-diphospho)-2-C-methyl-D-erythritol <=> 2-C-Methyl-D-erythritol 2,4-cyclodiphosphate + CMP (R05637, EC 4.6.1.12). Catalysed by 2-C-methyl-D-erythritol 2,4-cyclodiphosphate synthase: ispF (QKW49_20900).
(6) 2-C-Methyl-D-erythritol 2,4-cyclodiphosphate <=> 1-Hydroxy-2-methyl-2-butenyl 4-diphosphate. 2-C-Methyl-D-erythritol 2,4-cyclodiphosphate + 2 Reduced ferredoxin <=> 1-Hydroxy-2-methyl-2-butenyl 4-diphosphate + H2O + 2 Oxidized ferredoxin (R08689, EC 1.17.7.1). Catalysed by (E)-4-hydroxy-3-methylbut-2-enyl-diphosphate synthase: ispG (QKW49_24810). Alternatively: 1-Hydroxy-2-methyl-2-butenyl 4-diphosphate + H2O + Oxidized flavodoxin <=> 2-C-Methyl-D-erythritol 2,4-cyclodiphosphate + Reduced flavodoxin (R10859, EC 1.17.7.3). Catalysed by (E)-4-hydroxy-3-methylbut-2-enyl-diphosphate synthase: ispG.
(7) 1-Hydroxy-2-methyl-2-butenyl 4-diphosphate <=> Isopentenyl diphosphate. 1-Hydroxy-2-methyl-2-butenyl 4-diphosphate + 2 Reduced ferredoxin + 2 H+ <=> Isopentenyl diphosphate + 2 Oxidized ferredoxin + H2O (R05884, EC 1.17.7.4). Catalysed by 4-hydroxy-3-methylbut-2-en-1-yl diphosphate reductase: QKW49_01475.
(8) Isopentenyl diphosphate <=> Dimethylallyl diphosphate. Reaction R01123. No gene is listed for this step.

Reaction sequence 34 (genes listed for only part of it):
(1) Sulfur-carrier protein <=> Adenylyl-[sulfur-carrier protein]. Sulfur-carrier protein + ATP <=> Adenylyl-[sulfur-carrier protein] + Diphosphate (R07459, EC 2.7.7.73). Catalysed by sulfur carrier protein ThiS adenylyltransferase: thiF (QKW49_08345).
(2) Adenylyl-[sulfur-carrier protein] <=> Thiocarboxy-[sulfur-carrier protein]. [Enzyme]-S-sulfanylcysteine + Adenylyl-[sulfur-carrier protein] + Reduced acceptor <=> AMP + Thiocarboxy-[sulfur-carrier protein] + [Enzyme]-cysteine + Acceptor (R07461, EC 2.8.1.4). Catalysed by tRNA uracil 4-sulfurtransferase: thiI (QKW49_01095).
(3) New starting compound: L-Tyrosine <=> Iminoglycine. L-Tyrosine + S-Adenosyl-L-methionine + Reduced acceptor <=> Iminoglycine + 4-Cresol + 5'-Deoxyadenosine + L-Methionine + Acceptor (R10246, EC 4.1.99.19). Catalysed by 2-iminoacetate synthase: thiH (QKW49_08350), hydG (QKW49_20390).
(4) 1-Deoxy-D-xylulose 5-phosphate + Iminoglycine + Thiocarboxy-[sulfur-carrier protein] <=> 2-[(2R,5Z)-2-Carboxy-4-methylthiazol-5(2H)-ylidene]ethyl phosphate. 1-Deoxy-D-xylulose 5-phosphate + Iminoglycine + Thiocarboxy-[sulfur-carrier protein] <=> 2-[(2R,5Z)-2-Carboxy-4-methylthiazol-5(2H)-ylidene]ethyl phosphate + Sulfur-carrier protein + 2 H2O (R10247, EC 2.8.1.10). Catalysed by thiazole synthase: QKW49_08355.
(5) 2-[(2R,5Z)-2-Carboxy-4-methylthiazol-5(2H)-ylidene]ethyl phosphate <=> 2-(2-Carboxy-4-methylthiazol-5-yl)ethyl phosphate. Reaction R09977. No gene is listed for this step.
(6) New starting compound: Aminoimidazole ribotide <=> 4-Amino-2-methyl-5-(phosphooxymethyl)pyrimidine. Aminoimidazole ribotide + S-Adenosyl-L-methionine <=> 4-Amino-2-methyl-5-(phosphooxymethyl)pyrimidine + 5'-Deoxyadenosine + L-Methionine + Formate + CO (R03472, EC 4.1.99.17). Catalysed by phosphomethylpyrimidine synthase: thiC (QKW49_08335).
(7) 4-Amino-2-methyl-5-(phosphooxymethyl)pyrimidine <=> 4-Amino-5-hydroxymethyl-2-methylpyrimidine diphosphate. Reaction R04509. No gene is listed for this step.
(8) 4-Amino-5-hydroxymethyl-2-methylpyrimidine diphosphate + 2-(2-Carboxy-4-methylthiazol-5-yl)ethyl phosphate <=> Thiamin monophosphate. 4-Amino-5-hydroxymethyl-2-methylpyrimidine diphosphate + 2-(2-Carboxy-4-methylthiazol-5-yl)ethyl phosphate <=> Thiamin monophosphate + Diphosphate + CO2 (R10712, EC 2.5.1.3). Catalysed by thiamine-phosphate pyrophosphorylase: QKW49_08340, thiE (QKW49_18620).
(9) Thiamin monophosphate <=> Thiamin diphosphate. ATP + Thiamin monophosphate <=> ADP + Thiamin diphosphate (R00617, EC 2.7.4.16). Catalysed by thiamine-monophosphate kinase: QKW49_01530.

Reaction sequence 35 (genes listed for only part of it):
(1) L-Glutamate <=> L-Glutamyl-tRNA(Glu). tRNA(Glu) + L-Glutamate + ATP <=> L-Glutamyl-tRNA(Glu) + Diphosphate + AMP (R05578, EC 6.1.1.17). Catalysed by glutamyl-tRNA synthetase: gltX (QKW49_17270).
(2) L-Glutamyl-tRNA(Glu) <=> (S)-4-Amino-5-oxopentanoate. L-Glutamyl-tRNA(Glu) + NADPH + H+ <=> (S)-4-Amino-5-oxopentanoate + tRNA(Glu) + NADP+ (R04109, EC 1.2.1.70). Catalysed by glutamyl-tRNA reductase: hemA (QKW49_00110).
(3) (S)-4-Amino-5-oxopentanoate <=> 5-Aminolevulinate. 5-Aminolevulinate <=> (S)-4-Amino-5-oxopentanoate (R02272, EC 5.4.3.8). Catalysed by glutamate-1-semialdehyde 2,1-aminomutase: hemL (QKW49_00135).
(4) 5-Aminolevulinate <=> Porphobilinogen. 2 5-Aminolevulinate <=> Porphobilinogen + 2 H2O (R00036, EC 4.2.1.24). Catalysed by porphobilinogen synthase: hemB (QKW49_00130).
(5) Porphobilinogen <=> Hydroxymethylbilane. 4 Porphobilinogen + H2O <=> Hydroxymethylbilane + 4 Ammonia (R00084, EC 2.5.1.61). Catalysed by hydroxymethylbilane synthase: hemC (QKW49_00120).
(6) Hydroxymethylbilane <=> Uroporphyrinogen III. Hydroxymethylbilane <=> Uroporphyrinogen III + H2O (R03165, EC 4.2.1.75). Catalysed by uroporphyrinogen III methyltransferase / synthase: cobA.
(7) Uroporphyrinogen III <=> Coproporphyrinogen III. Reaction R03197. No gene is listed for this step.
(8) Coproporphyrinogen III <=> Protoporphyrinogen IX. Reaction R03220 or R06895. No gene is listed for this step.
(9) Protoporphyrinogen IX <=> Protoporphyrin. Protoporphyrinogen IX + 3 Quinone <=> Protoporphyrin + 3 Hydroquinone (R09489, EC 1.3.5.3). Catalysed by menaquinone-dependent protoporphyrinogen oxidase: QKW49_14950.
(10) Protoporphyrin <=> Heme. Reaction R00310. No gene is listed for this step.

Reaction sequence 36 (genes listed for only part of it):
(1) Uroporphyrinogen III <=> Precorrin 2. Reaction R03194 (cobA), as in step 1 of reaction sequence 30.
(2) Precorrin 2 <=> Precorrin 3A. S-Adenosyl-L-methionine + Precorrin 2 <=> S-Adenosyl-L-homocysteine + Precorrin 3A + H+ (R03948, EC 2.1.1.130). Catalysed by precorrin-2/cobalt-factor-2 C20-methyltransferase: cobI.
(3) Precorrin 3A <=> Precorrin 3B. Reaction R05217. No gene is listed for this step.
(4) Precorrin 3B <=> Precorrin 4. S-Adenosyl-L-methionine + Precorrin 3B <=> S-Adenosyl-L-homocysteine + Precorrin 4 (R05180, EC 2.1.1.131). Catalysed by precorrin-3B C17-methyltransferase / cobalt-factor III methyltransferase: cobJ.
(5) Precorrin 4 <=> Precorrin 5. S-Adenosyl-L-methionine + Precorrin 4 <=> S-Adenosyl-L-homocysteine + Precorrin 5 (R05181, EC 2.1.1.133). Catalysed by precorrin-4/cobalt-precorrin-4 C11-methyltransferase: cobM.
(6) Precorrin 5 <=> Precorrin 6X. Reaction R05219. No gene is listed for this step.
(7) Precorrin 6X <=> Precorrin 6Y. Precorrin 6Y + NADP+ <=> Precorrin 6X + NADPH + H+ (R05150, EC 1.3.1.54). Catalysed by precorrin-6A/cobalt-precorrin-6A reductase: cobK.
(8) Precorrin 6Y <=> Precorrin 8X. Reaction R05149. No gene is listed for this step.
(9) Precorrin 8X <=> Hydrogenobyrinate (R05177, EC 5.4.99.61). Catalysed by precorrin-8X/cobalt-precorrin-8 methylmutase: QKW49_07735.
(10) Hydrogenobyrinate <=> Hydrogenobyrinate a,c diamide. Hydrogenobyrinate + 2 L-Glutamine + 2 ATP + 2 H2O <=> Hydrogenobyrinate a,c diamide + 2 Orthophosphate + 2 L-Glutamate + 2 ADP (R05224, EC 6.3.5.9). Catalysed by cobyrinic acid a,c-diamide synthase: QKW49_22520.
(11) Hydrogenobyrinate a,c diamide <=> Cob(II)yrinate a,c diamide. Reaction R05227. No gene is listed for this step.

Reaction sequence 37 (genes listed for only part of it):
(1) GTP <=> Formamidopyrimidine nucleoside triphosphate. Reaction R00428 (folE), as in step 1 of reaction sequence 2.
(2) Formamidopyrimidine nucleoside triphosphate <=> 2,5-Diaminopyrimidine nucleoside triphosphate. Reaction R05046 (folE), as in step 2 of reaction sequence 2.
(3) 2,5-Diaminopyrimidine nucleoside triphosphate <=> 2,5-Diamino-6-(5'-triphosphoryl-3',4'-trihydroxy-2'-oxopentyl)-amino-4-oxopyrimidine. Reaction R05048 (folE), as in step 3 of reaction sequence 2.
(4) 2,5-Diamino-6-(5'-triphosphoryl-3',4'-trihydroxy-2'-oxopentyl)-amino-4-oxopyrimidine <=> 7,8-Dihydroneopterin 3'-triphosphate. Reaction R04639 (folE), as in step 4 of reaction sequence 2.
(5) 7,8-Dihydroneopterin 3'-triphosphate <=> 6-Carboxy-5,6,7,8-tetrahydropterin. 7,8-Dihydroneopterin 3'-triphosphate + H2O <=> 6-Carboxy-5,6,7,8-tetrahydropterin + Acetaldehyde + Triphosphate (R09959, EC 4.1.2.50). Catalysed by 6-pyruvoyltetrahydropterin/6-carboxytetrahydropterin synthase: queD (QKW49_05745).
(6) 6-Carboxy-5,6,7,8-tetrahydropterin <=> 7-Carboxy-7-carbaguanine. 6-Carboxy-5,6,7,8-tetrahydropterin <=> 7-Carboxy-7-carbaguanine + Ammonia (R10002, EC 4.3.99.3). Catalysed by 7-carboxy-7-deazaguanine synthase: queE (QKW49_05740).
(7) 7-Carboxy-7-carbaguanine <=> 7-Cyano-7-carbaguanine. 2 ATP + Ammonia + 7-Carboxy-7-carbaguanine <=> 2 AMP + 2 Diphosphate + 7-Cyano-7-carbaguanine (R09978, EC 6.3.4.20). Catalysed by 7-cyano-7-deazaguanine synthase: queC (QKW49_05730).
(8) 7-Cyano-7-carbaguanine <=> 7-Aminomethyl-7-carbaguanine. Reaction R07605. No gene is listed for this step.

Reaction sequence 38:
(1) L-Glutamine <=> Carbamoyl phosphate. 2 ATP + L-Glutamine + HCO3- + H2O <=> 2 ADP + Orthophosphate + L-Glutamate + Carbamoyl phosphate (R00575, EC 6.3.5.5). Catalysed by carbamoyl-phosphate synthase large subunit: carB (QKW49_01875), carB (QKW49_21790); carbamoyl-phosphate synthase small subunit: QKW49_01880, carA (QKW49_21795).
(2) Carbamoyl phosphate <=> N-Carbamoyl-L-aspartate. Carbamoyl phosphate + L-Aspartate <=> Orthophosphate + N-Carbamoyl-L-aspartate (R01397, EC 2.1.3.2). Catalysed by aspartate carbamoyltransferase catalytic subunit: QKW49_01895.
(3) N-Carbamoyl-L-aspartate <=> (S)-Dihydroorotate. (S)-Dihydroorotate + H2O <=> N-Carbamoyl-L-aspartate (R01993, EC 3.5.2.3). Catalysed by dihydroorotase: QKW49_01890.
(4) (S)-Dihydroorotate <=> Orotate. (S)-Dihydroorotate + NAD+ <=> Orotate + H+ + NADH (R01869, EC 1.3.1.14). Catalysed by dihydroorotate dehydrogenase electron transfer subunit: QKW49_01870; dihydroorotate dehydrogenase (NAD+) catalytic subunit: QKW49_01865.
(5) Orotate + 5-Phospho-alpha-D-ribose 1-diphosphate <=> Orotidine 5'-phosphate. Orotidine 5'-phosphate + Diphosphate <=> Orotate + 5-Phospho-alpha-D-ribose 1-diphosphate (R01870, EC 2.4.2.10). Catalysed by orotate phosphoribosyltransferase: pyrE (QKW49_01855).
(6) Orotidine 5'-phosphate <=> UMP. Orotidine 5'-phosphate <=> UMP + CO2 (R00965, EC 4.1.1.23). Catalysed by orotidine-5'-phosphate decarboxylase: pyrF (QKW49_01885).

Reaction sequence 39 (genes listed for only part of it):
(1) Acetyl-CoA + Oxaloacetate <=> Citrate. Citrate + CoA <=> Acetyl-CoA + H2O + Oxaloacetate (R00351, EC 2.3.3.3). Catalysed by citrate (Re)-synthase: QKW49_17115.
(2) Citrate <=> Isocitrate. Reaction R01325 then R01900 or R01324. No gene is listed for this step.
(3) Isocitrate <=> 2-Oxoglutarate. Isocitrate + NAD+ <=> 2-Oxoglutarate + CO2 + NADH + H+ (R00709, EC 1.1.1.41). Catalysed by isocitrate dehydrogenase (NAD+): QKW49_17120.
(4) 2-Oxoglutarate + Enzyme N6-(lipoyl)lysine => [Dihydrolipoyllysine-residue succinyltransferase] S-succinyldihydrolipoyllysine. Reaction R00621 then R03316 or R01700. No gene is listed for this step.
(5) [Dihydrolipoyllysine-residue succinyltransferase] S-succinyldihydrolipoyllysine => Succinyl-CoA + Enzyme N6-(dihydrolipoyl)lysine. Reaction R02570. No gene is listed for this step.
(6) Enzyme N6-(dihydrolipoyl)lysine <=> Enzyme N6-(lipoyl)lysine. Reaction R07618 (lpdA), as in step 4 of reaction sequence 20.
  Alternative to steps 4-5: 2-Oxoglutarate <=> Succinyl-CoA. 2 Reduced ferredoxin + Succinyl-CoA + CO2 + 2 H+ <=> 2 Oxidized ferredoxin + 2-Oxoglutarate + CoA (R01197, EC 1.2.7.11, 1.2.7.3). Catalysed by 2-oxoglutarate/2-oxoacid ferredoxin oxidoreductase subunit alpha: QKW49_02350; 2-oxoglutarate/2-oxoacid ferredoxin oxidoreductase subunit beta: QKW49_02345; 2-oxoglutarate ferredoxin oxidoreductase subunit delta: QKW49_02355; 2-oxoglutarate ferredoxin oxidoreductase subunit gamma: QKW49_02340.
(7) Succinyl-CoA <=> Succinate. ATP + Succinate + CoA <=> ADP + Orthophosphate + Succinyl-CoA (R00405, EC 6.2.1.5). Catalysed by succinyl-CoA synthetase alpha subunit: sucD (QKW49_14330); succinyl-CoA synthetase beta subunit: sucC (QKW49_14335).
(8) Succinate <=> Fumarate. Reaction R02164. No gene is listed for this step.
(9) Fumarate <=> (S)-Malate. (S)-Malate <=> Fumarate + H2O (R01082, EC 4.2.1.2). Catalysed by fumarate hydratase subunit alpha: QKW49_17035; fumarate hydratase subunit beta: QKW49_12190; fumarate hydratase, class II: fumC (QKW49_07890), fumC (QKW49_20905).
(10) (S)-Malate <=> Oxaloacetate. Reaction R00342 or R00361. No gene is listed for this step.

Reaction sequence 40 (genes listed for only part of it):
(1) Malonyl-[acyl-carrier protein] <=> Malonyl-[acp] methyl ester. Reaction R09543. No gene is listed for this step.
(2) Malonyl-[acp] methyl ester <=> 3-Ketoglutaryl-[acp] methyl ester. Malonyl-[acp] methyl ester + Malonyl-[acyl-carrier protein] <=> 3-Ketoglutaryl-[acp] methyl ester + CO2 + Acyl-carrier protein (R10115, EC 2.3.1.179). Catalysed by 3-oxoacyl-[acyl-carrier-protein] synthase II: fabF, QKW49_01535.
(3) 3-Ketoglutaryl-[acp] methyl ester <=> 3-Hydroxyglutaryl-[acp] methyl ester. 3-Ketoglutaryl-[acp] methyl ester + NADPH + H+ <=> 3-Hydroxyglutaryl-[acp] methyl ester + NADP+ (R10116, EC 1.1.1.100). Catalysed by 3-oxoacyl-[acyl-carrier protein] reductase: fabG, QKW49_08650, QKW49_11365, QKW49_11370, QKW49_11375, QKW49_13325, QKW49_14365, QKW49_25500.
(4) 3-Hydroxyglutaryl-[acp] methyl ester <=> Enoylglutaryl-[acp] methyl ester. 3-Hydroxyglutaryl-[acp] methyl ester <=> Enoylglutaryl-[acp] methyl ester + H2O (R10117, EC 4.2.1.59). Catalysed by 3-hydroxyacyl-[acyl-carrier-protein] dehydratase: fabZ.
(5) Enoylglutaryl-[acp] methyl ester <=> Glutaryl-[acp] methyl ester. Reaction R10118. No gene is listed for this step.
(6) Glutaryl-[acp] methyl ester <=> 3-Ketopimeloyl-[acp] methyl ester. Glutaryl-[acp] methyl ester + Malonyl-[acyl-carrier protein] <=> 3-Ketopimeloyl-[acp] methyl ester + CO2 + Acyl-carrier protein (R10119, EC 2.3.1.179). Catalysed by 3-oxoacyl-[acyl-carrier-protein] synthase II: fabF, QKW49_01535.
(7) 3-Ketopimeloyl-[acp] methyl ester <=> 3-Hydroxypimeloyl-[acp] methyl ester. 3-Ketopimeloyl-[acp] methyl ester + NADPH + H+ <=> 3-Hydroxypimeloyl-[acp] methyl ester + NADP+ (R10120, EC 1.1.1.100). Catalysed by 3-oxoacyl-[acyl-carrier protein] reductase: fabG, QKW49_08650, QKW49_11365, QKW49_11370, QKW49_11375, QKW49_13325, QKW49_14365, QKW49_25500.
(8) 3-Hydroxypimeloyl-[acp] methyl ester <=> Enoylpimeloyl-[acp] methyl ester. 3-Hydroxypimeloyl-[acp] methyl ester <=> Enoylpimeloyl-[acp] methyl ester + H2O (R10121, EC 4.2.1.59). Catalysed by 3-hydroxyacyl-[acyl-carrier-protein] dehydratase: fabZ.
(9) Enoylpimeloyl-[acp] methyl ester <=> Pimeloyl-[acyl-carrier protein] methyl ester. Reaction R10122. No gene is listed for this step.
(10) Pimeloyl-[acyl-carrier protein] methyl ester <=> Pimeloyl-[acyl-carrier protein]. Reaction R09725. No gene is listed for this step.

Reaction sequence 41 (genes listed for only part of it):
(1) L-Glutamate <=> N-Acetyl-L-glutamate. Reaction R00259. No gene is listed for this step.
(2) N-Acetyl-L-glutamate <=> N-Acetyl-L-glutamate 5-phosphate. ATP + N-Acetyl-L-glutamate <=> ADP + N-Acetyl-L-glutamate 5-phosphate (R02649, EC 2.7.2.8). Catalysed by acetylglutamate kinase: argB (QKW49_21880).
(3) N-Acetyl-L-glutamate 5-phosphate <=> N-Acetyl-L-glutamate 5-semialdehyde. N-Acetyl-L-glutamate 5-semialdehyde + Orthophosphate + NADP+ <=> N-Acetyl-L-glutamate 5-phosphate + NADPH + H+ (R03443, EC 1.2.1.38). Catalysed by N-acetyl-gamma-glutamyl-phosphate reductase: argC (QKW49_21885).
(4) N-Acetyl-L-glutamate 5-semialdehyde <=> N-Acetylornithine. N-Acetylornithine + 2-Oxoglutarate <=> N-Acetyl-L-glutamate 5-semialdehyde + L-Glutamate (R02283, EC 2.6.1.11). Catalysed by acetylornithine/N-succinyldiaminopimelate aminotransferase: QKW49_21800.
(5) N-Acetylornithine + Carbamoyl phosphate <=> N-Acetyl-L-citrulline. Reaction R07245. No gene is listed for this step.
(6) N-Acetyl-L-citrulline <=> L-Citrulline. N-Acetyl-L-citrulline + H2O <=> Acetate + L-Citrulline (R09107, EC 3.5.1.16). Catalysed by acetylornithine deacetylase: QKW49_13225, QKW49_13270.
(7) L-Citrulline + L-Aspartate <=> N-(L-Arginino)succinate. Reaction R01954 (QKW49_05530), as in step 2 of reaction sequence 25.
(8) N-(L-Arginino)succinate <=> L-Arginine + Fumarate. Reaction R01086 (argH, QKW49_09550, QKW49_09555), as in step 3 of reaction sequence 25.

Reaction sequence 42 (genes listed for only part of it):
(1) CO2 <=> CO. CO + H2O + 2 Oxidized ferredoxin <=> CO2 + 2 Reduced ferredoxin + 2 H+ (R07157, EC 1.2.7.4). Catalysed by anaerobic carbon-monoxide dehydrogenase catalytic subunit: cooS (QKW49_06145).
(2) From the substrate of step 1: CO2 <=> Formate. Reaction R00134 or R12754. No gene is listed for this step.
(3) Formate + Tetrahydrofolate <=> 10-Formyltetrahydrofolate. Reaction R00943 (QKW49_17230), as in step 4 of reaction sequence 17.
(4) 10-Formyltetrahydrofolate <=> 5,10-Methenyltetrahydrofolate. Reaction R01655 (folD), as in step 3 of reaction sequence 17.
(5) 5,10-Methenyltetrahydrofolate <=> 5,10-Methylenetetrahydrofolate. Reaction R01220 (folD), as in step 2 of reaction sequence 17.
(6) 5,10-Methylenetetrahydrofolate <=> 5-Methyltetrahydrofolate. 5-Methyltetrahydrofolate + NAD+ <=> 5,10-Methylenetetrahydrofolate + NADH + H+ (R07168, EC 1.5.1.54). Catalysed by methylenetetrahydrofolate reductase (NADH): metF (QKW49_06900); methionine synthase / methylenetetrahydrofolate reductase (NADH): QKW49_15650.
(7) CO + 5-Methyltetrahydrofolate => Tetrahydrofolate + Acetyl-CoA. Reaction R02289 then R08433 or R10243. No gene is listed for this step.

Reaction sequence 43 (genes listed for only part of it):
(1) D-Galactonate <=> 2-Dehydro-3-deoxy-D-galactonate. D-Galactonate <=> 2-Dehydro-3-deoxy-D-galactonate + H2O (R03033, EC 4.2.1.6). Catalysed by galactonate dehydratase: dgoD (QKW49_11560).
(2) 2-Dehydro-3-deoxy-D-galactonate <=> 2-Dehydro-3-deoxy-6-phospho-D-galactonate. ATP + 2-Dehydro-3-deoxy-D-galactonate <=> ADP + 2-Dehydro-3-deoxy-6-phospho-D-galactonate (R03387, EC 2.7.1.58). Catalysed by 2-dehydro-3-deoxygalactonokinase: QKW49_08580, QKW49_20845.
(3) 2-Dehydro-3-deoxy-6-phospho-D-galactonate <=> D-Glyceraldehyde 3-phosphate. Reaction R01064. No gene is listed for this step.
(4) D-Glyceraldehyde 3-phosphate <=> 3-Phospho-D-glyceroyl phosphate. Reaction R01061 (gap, QKW49_08880, QKW49_09405), as in step 6 of reaction sequence 6. Alternatively: Reaction R01063 (QKW49_09405), as in step 6 of reaction sequence 6.
(5) 3-Phospho-D-glyceroyl phosphate <=> 3-Phospho-D-glycerate. Reaction R01512 (tpiA, QKW49_09410), as in step 7 of reaction sequence 6.

Reaction sequence 44 (genes listed for only part of it):
(1) D-Gluconic acid <=> 2-Dehydro-3-deoxy-D-gluconate. Reaction R01538. No gene is listed for this step.
(2) 2-Dehydro-3-deoxy-D-gluconate <=> 2-Dehydro-3-deoxy-6-phospho-D-gluconate. ATP + 2-Dehydro-3-deoxy-D-gluconate <=> ADP + 2-Dehydro-3-deoxy-6-phospho-D-gluconate (R01541, EC 2.7.1.45). Catalysed by 2-dehydro-3-deoxygluconokinase: QKW49_00225, QKW49_03755, QKW49_06015.
(3) 2-Dehydro-3-deoxy-6-phospho-D-gluconate <=> D-Glyceraldehyde 3-phosphate + Pyruvate (R05605, EC 4.1.2.14). Catalysed by 2-dehydro-3-deoxyphosphogluconate aldolase / (4S)-4-hydroxy-2-oxoglutarate aldolase: QKW49_08585, QKW49_13650, QKW49_20840.
(4) D-Glyceraldehyde 3-phosphate <=> 3-Phospho-D-glyceroyl phosphate. Reaction R01061 (gap, QKW49_08880, QKW49_09405), as in step 6 of reaction sequence 6. Alternatively: Reaction R01063 (QKW49_09405), as in step 6 of reaction sequence 6.
(5) 3-Phospho-D-glyceroyl phosphate <=> 3-Phospho-D-glycerate. Reaction R01512 (tpiA, QKW49_09410), as in step 7 of reaction sequence 6.

Reaction sequence 45 (genes listed for only part of it):
(1) IMP <=> Xanthosine 5'-phosphate. IMP + NAD+ + H2O <=> Xanthosine 5'-phosphate + NADH + H+ (R01130, EC 1.1.1.205). Catalysed by IMP dehydrogenase: QKW49_06070.
(2) Xanthosine 5'-phosphate <=> GMP. ATP + Xanthosine 5'-phosphate + Ammonia <=> AMP + Diphosphate + GMP (R01230, EC 6.3.5.2). Catalysed by GMP synthase (glutamine-hydrolysing): guaA (QKW49_20590). Alternatively: ATP + Xanthosine 5'-phosphate + L-Glutamine + H2O <=> AMP + Diphosphate + GMP + L-Glutamate (R01231, EC 6.3.5.2). Catalysed by GMP synthase (glutamine-hydrolysing): guaA.
(3) GMP <=> GDP. ATP + GMP <=> ADP + GDP (R00332, EC 2.7.4.8). Catalysed by guanylate kinase: gmk (QKW49_03915).
(4) GDP <=> GTP. Reaction R00330. No gene is listed for this step.

Reaction sequence 46 (genes listed for only part of it):
(1) D-Galacturonate <=> D-Tagaturonate. Reaction R01983. No gene is listed for this step.
(2) D-Tagaturonate <=> D-Altronate. D-Altronate + NAD+ <=> D-Tagaturonate + NADH + H+ (R02555, EC 1.1.1.58). Catalysed by tagaturonate reductase: QKW49_06030.
(3) D-Altronate <=> 2-Dehydro-3-deoxy-D-gluconate. D-Altronate <=> 2-Dehydro-3-deoxy-D-gluconate + H2O (R01540, EC 4.2.1.7). Catalysed by altronate hydrolase: QKW49_06035, QKW49_08590.
(4) 2-Dehydro-3-deoxy-D-gluconate <=> 2-Dehydro-3-deoxy-6-phospho-D-gluconate. Reaction R01541 (QKW49_00225, QKW49_03755, QKW49_06015), as in step 2 of reaction sequence 44.
(5) 2-Dehydro-3-deoxy-6-phospho-D-gluconate <=> Pyruvate + D-Glyceraldehyde 3-phosphate. Reaction R05605 (QKW49_08585, QKW49_13650, QKW49_20840), as in step 3 of reaction sequence 44.

Reaction sequence 47 (genes listed for only part of it):
(1) UDP <=> dUDP. dUDP + Thioredoxin disulfide + H2O <=> Thioredoxin + UDP (R02018, EC 1.17.4.1). Catalysed by ribonucleoside-diphosphate reductase alpha chain: QKW49_09895.
(2) dUDP <=> dUTP. Reaction R02331. No gene is listed for this step.
(3) dUTP <=> dUMP. dUTP + H2O <=> dUMP + Diphosphate (R02100, EC 3.6.1.23). Catalysed by dUTP diphosphatase: dut (QKW49_10285).
(4) dUMP <=> dTMP. 5,10-Methylenetetrahydrofolate + dUMP + NADPH + H+ <=> Tetrahydrofolate + dTMP + NADP+ (R06613, EC 2.1.1.148). Catalysed by thymidylate synthase (FAD): thyX (QKW49_08405).
(5) dTMP <=> dTDP. ATP + dTMP <=> ADP + dTDP (R02094, EC 2.7.4.9). Catalysed by dTMP kinase: tmk (QKW49_08395).
(6) dTDP <=> dTTP. Reaction R02093. No gene is listed for this step.

Reaction sequence 48:
(1) Chorismate <=> Prephenate (R01715, EC 5.4.99.5). Catalysed by chorismate mutase: aroH (QKW49_01455); chorismate mutase: QKW49_12285.
(2) Prephenate <=> Phenylpyruvate. Prephenate <=> Phenylpyruvate + H2O + CO2 (R01373, EC 4.2.1.51). Catalysed by prephenate dehydratase: pheA (QKW49_17175).
(3) Phenylpyruvate <=> L-Phenylalanine. L-Phenylalanine + 2-Oxoglutarate <=> Phenylpyruvate + L-Glutamate (R00694, EC 2.6.1.1, 2.6.1.9). Catalysed by aspartate aminotransferase: QKW49_01290, QKW49_24230; histidinol-phosphate aminotransferase: hisC.

Reaction sequence 49:
(1) Chorismate <=> Prephenate. Reaction R01715 (aroH, QKW49_12285), as in step 1 of reaction sequence 48.
(2) Prephenate <=> 3-(4-Hydroxyphenyl)pyruvate. Prephenate + NAD+ <=> 3-(4-Hydroxyphenyl)pyruvate + CO2 + NADH + H+ (R01728, EC 1.3.1.12). Catalysed by prephenate dehydrogenase: QKW49_13640.
(3) 3-(4-Hydroxyphenyl)pyruvate <=> L-Tyrosine. L-Tyrosine + 2-Oxoglutarate <=> 3-(4-Hydroxyphenyl)pyruvate + L-Glutamate (R00734, EC 2.6.1.1, 2.6.1.9). Catalysed by aspartate aminotransferase: QKW49_01290, QKW49_24230; histidinol-phosphate aminotransferase: hisC.

Reaction sequence 50 (genes listed for only part of it):
(1) L-Glutamate <=> 4-Aminobutanoate. Reaction R00261. No gene is listed for this step.
(2) 4-Aminobutanoate <=> Succinate semialdehyde. 4-Aminobutanoate + 2-Oxoglutarate <=> Succinate semialdehyde + L-Glutamate (R01648, EC 2.6.1.19). Catalysed by 4-aminobutyrate aminotransferase: QKW49_10990.
(3) Succinate semialdehyde <=> Succinate. Succinate semialdehyde + NAD+ + H2O <=> Succinate + NADH + H+ (R00713, EC 1.2.1.16). Catalysed by succinate-semialdehyde dehydrogenase / glutarate-semialdehyde dehydrogenase: QKW49_20225. Alternatively: Succinate semialdehyde + NADP+ + H2O <=> Succinate + NADPH + H+ (R00714, EC 1.2.1.16, 1.2.1.79). Catalysed by succinate-semialdehyde dehydrogenase / glutarate-semialdehyde dehydrogenase: QKW49_20225.

Reaction sequence 51:
(1) Dimethylallyl diphosphate + Isopentenyl diphosphate <=> Geranyl diphosphate. Dimethylallyl diphosphate + Isopentenyl diphosphate <=> Diphosphate + Geranyl diphosphate (R01658, EC 2.5.1.1). Catalysed by geranylgeranyl diphosphate synthase, type II: QKW49_02415.
(2) Geranyl diphosphate + Isopentenyl diphosphate <=> trans,trans-Farnesyl diphosphate. Geranyl diphosphate + Isopentenyl diphosphate <=> Diphosphate + trans,trans-Farnesyl diphosphate (R02003, EC 2.5.1.10). Catalysed by geranylgeranyl diphosphate synthase, type II: QKW49_02415.
(3) trans,trans-Farnesyl diphosphate + Isopentenyl diphosphate <=> Geranylgeranyl diphosphate. trans,trans-Farnesyl diphosphate + Isopentenyl diphosphate <=> Diphosphate + Geranylgeranyl diphosphate (R02061, EC 2.5.1.29). Catalysed by geranylgeranyl diphosphate synthase, type II: QKW49_02415.

Reaction sequence 52 (genes listed for only part of it):
(1) L-Methionine <=> S-Adenosyl-L-methionine. Orthophosphate + Diphosphate + S-Adenosyl-L-methionine <=> ATP + L-Methionine + H2O (R00177, EC 2.5.1.6). Catalysed by S-adenosylmethionine synthetase: metK (QKW49_03515), metK (QKW49_12860).
(2) S-Adenosyl-L-methionine <=> S-Adenosyl-L-homocysteine. S-Adenosyl-L-methionine + DNA cytosine <=> S-Adenosyl-L-homocysteine + 5-Methylcytosine in DNA (R04858, EC 2.1.1.37). Catalysed by DNA (cytosine-5)-methyltransferase 1: dcm (QKW49_03505), QKW49_03595, QKW49_03600, QKW49_15145.
(3) S-Adenosyl-L-homocysteine <=> L-Homocysteine. S-Adenosyl-L-homocysteine + H2O <=> Adenosine + L-Homocysteine (R00192, EC 3.13.2.1). Catalysed by adenosylhomocysteinase: QKW49_07525.
(4) L-Serine + L-Homocysteine <=> L-Cystathionine. Reaction R01290. No gene is listed for this step.

Reaction sequence 53 (genes listed for only part of it):
(1) IMP <=> N6-(1,2-Dicarboxyethyl)-AMP. GTP + IMP + L-Aspartate <=> GDP + Orthophosphate + N6-(1,2-Dicarboxyethyl)-AMP (R01135, EC 6.3.4.4). Catalysed by adenylosuccinate synthase: QKW49_12170.
(2) N6-(1,2-Dicarboxyethyl)-AMP <=> AMP. N6-(1,2-Dicarboxyethyl)-AMP <=> Fumarate + AMP (R01083, EC 4.3.2.2). Catalysed by adenylosuccinate lyase: purB.
(3) AMP <=> ADP. ATP + AMP <=> 2 ADP (R00127, EC 2.7.4.3). Catalysed by adenylate kinase: QKW49_05180, QKW49_12430.
(4) ADP <=> ATP. Reaction R00331. No gene is listed for this step.

Reaction sequence 54 (genes listed for only part of it):
(1) UMP <=> UDP. ATP + UMP <=> ADP + UDP (R00158, EC 2.7.4.22). Catalysed by uridylate kinase: pyrH (QKW49_24775).
(2) UDP <=> UTP. Reaction R00156. No gene is listed for this step.
(3) UTP <=> CTP. ATP + UTP + Ammonia <=> ADP + Orthophosphate + CTP (R00571, EC 6.3.4.2). Catalysed by CTP synthase: QKW49_16305. Alternatively: ATP + UTP + L-Glutamine + H2O <=> ADP + Orthophosphate + CTP + L-Glutamate (R00573, EC 6.3.4.2). Catalysed by CTP synthase: QKW49_16305.
(4) CTP <=> CDP. Reaction R00570. No gene is listed for this step.

Reaction sequence 55 (genes listed for only part of it):
(1) Pyruvate <=> (R)-2-Methylmalate. Reaction R07399. No gene is listed for this step.
(2) (R)-2-Methylmalate <=> 2-Methylmaleate. (R)-2-Methylmalate <=> 2-Methylmaleate + H2O (R03896, EC 4.2.1.35). Catalysed by 3-isopropylmalate/(R)-2-methylmalate dehydratase large subunit: QKW49_07975, leuC, QKW49_10740, QKW49_22885; 3-isopropylmalate/(R)-2-methylmalate dehydratase small subunit: QKW49_07980, QKW49_10680, QKW49_10735, QKW49_22890.
(3) 2-Methylmaleate <=> D-erythro-3-Methylmalate. 2-Methylmaleate + H2O <=> D-erythro-3-Methylmalate (R03898, EC 4.2.1.35). Catalysed by 3-isopropylmalate/(R)-2-methylmalate dehydratase large subunit: QKW49_07975, leuC, QKW49_10740, QKW49_22885; 3-isopropylmalate/(R)-2-methylmalate dehydratase small subunit: QKW49_07980, QKW49_10680, QKW49_10735, QKW49_22890.
(4) D-erythro-3-Methylmalate <=> 2-Oxobutanoate. 2-Oxobutanoate + CO2 + NADH + H+ <=> D-erythro-3-Methylmalate + NAD+ (R00994, EC 1.1.1.85). Catalysed by 3-isopropylmalate dehydrogenase: leuB.

Reaction sequence 56 (genes listed for only part of it):
(1) Acetyl-CoA <=> Malonyl-CoA. Reaction R00742. No gene is listed for this step.
(2) Malonyl-CoA <=> Malonyl-[acyl-carrier protein]. Malonyl-CoA + Acyl-carrier protein <=> CoA + Malonyl-[acyl-carrier protein] (R01626, EC 2.3.1.39). Catalysed by [acyl-carrier-protein] S-malonyltransferase: fabD (QKW49_01175).
(3) From the substrate of step 1: Acetyl-CoA <=> Acetyl-[acyl-carrier protein]. Reaction R01624. No gene is listed for this step.
(4) Acetyl-[acyl-carrier protein] + Malonyl-[acyl-carrier protein] <=> Acetoacetyl-[acp]. Reaction R04355 (fabF, QKW49_01535), as in step 1 of reaction sequence 1.
  Alternative to steps 3-4: Acetyl-CoA + Malonyl-[acyl-carrier protein] <=> Acetoacetyl-[acp]. Acetyl-CoA + Malonyl-[acyl-carrier protein] <=> Acetoacetyl-[acp] + CoA + CO2 (R10707, EC 2.3.1.180). Catalysed by 3-oxoacyl-[acyl-carrier-protein] synthase III: QKW49_01165, QKW49_01660, QKW49_21465.

Reaction sequence 57 (genes listed for only part of it):
(1) UDP-N-acetyl-alpha-D-glucosamine <=> UDP-N-acetyl-2-amino-2-deoxy-D-glucuronate. UDP-N-acetyl-alpha-D-glucosamine + 2 NAD+ + H2O <=> UDP-N-acetyl-2-amino-2-deoxy-D-glucuronate + 2 NADH + 2 H+ (R00421, EC 1.1.1.136). Catalysed by UDP-N-acetyl-D-glucosamine dehydrogenase: QKW49_21480.
(2) UDP-N-acetyl-2-amino-2-deoxy-D-glucuronate <=> UDP-N-acetyl-D-galactosaminuronic acid (R08706, EC 5.1.3.45). Catalysed by UDP-N-acetylglucosamine/UDP-N-acetyl-alpha-D-glucosaminouronate 4-epimerase: QKW49_21475.
(3) From the substrate of step 1: UDP-N-acetyl-alpha-D-glucosamine <=> UDP-N-acetyl-D-galactosamine (R00418, EC 5.1.3.7). Catalysed by UDP-N-acetylglucosamine/UDP-N-acetyl-alpha-D-glucosaminouronate 4-epimerase: QKW49_21475.
(4) UDP-N-acetyl-D-galactosamine <=> UDP-N-acetyl-D-galactosaminuronic acid. Reaction R06894. No gene is listed for this step.

Reaction sequence 58 (genes listed for only part of it):
(1) 3-Phospho-D-glycerate <=> 3-Phosphonooxypyruvate. 3-Phospho-D-glycerate + NAD+ <=> 3-Phosphonooxypyruvate + NADH + H+ (R01513, EC 1.1.1.95). Catalysed by D-3-phosphoglycerate dehydrogenase / 2-oxoglutarate reductase: QKW49_02655, QKW49_03970, QKW49_17580, QKW49_19580, QKW49_22575.
(2) 3-Phosphonooxypyruvate <=> O-Phospho-L-serine. O-Phospho-L-serine + 2-Oxoglutarate <=> 3-Phosphonooxypyruvate + L-Glutamate (R04173, EC 2.6.1.52). Catalysed by phosphoserine aminotransferase: serC (QKW49_02660).
(3) O-Phospho-L-serine <=> L-Serine. Reaction R00582. No gene is listed for this step.

Reaction sequence 59 (genes listed for only part of it):
(1) L-Arginine <=> Agmatine. L-Arginine <=> Agmatine + CO2 (R00566, EC 4.1.1.19). Catalysed by arginine decarboxylase: speA (QKW49_09480), QKW49_14625, QKW49_15900.
(2) Agmatine <=> Putrescine. Agmatine + H2O <=> Putrescine + Urea (R01157, EC 3.5.3.11). Catalysed by agmatinase: QKW49_12575.
(3) New starting compound: S-Adenosyl-L-methionine <=> S-Adenosylmethioninamine. Reaction R00178. No gene is listed for this step.
(4) S-Adenosylmethioninamine + Putrescine <=> Spermidine. Reaction R01920. No gene is listed for this step.

The pathway described above: Metabolic pathways - Petroclostridium sp. X23
KEGG pathway petr01100
